GCA_003269275.1 (dienerlab/2026_strain_course): L-arginine degradation VI (arginase 2 pathway)
Organism: an organism or community that the file does not name
8 reactions and 2 genes.

1. L-Ornithine:2-oxo-acid aminotransferase, EC 2.6.1.13
   2-Oxoglutarate + Ornithine <-> L-Glutamate + L-Glutamate5-semialdehyde  (cytosol)
   Genes: QLTS01000001_1_28

2. L-glutamate 5-semialdehyde dehydratase (spontaneous)
   L-Glutamate5-semialdehyde -> H2O + H+ + 1-Pyrroline-5-carboxylate  (cytosol)

3. L-Proline:NAD+ 5-oxidoreductase, EC 1.5.1.2
   2 H+ + NADH + 1-Pyrroline-5-carboxylate -> NAD + L-Proline  (cytosol)
   Genes: QLTS01000001_1_317

4. proline oxidase, EC 1.5.1.2
   L-Proline + Ubiquinone-8 -> H+ + 1-Pyrroline-5-carboxylate + Ubiquinol-8  (cytosol)
   Genes: QLTS01000001_1_317

5. L-Proline:NADP+ 5-oxidoreductase, EC 1.5.1.2
   2 H+ + NADPH + 1-Pyrroline-5-carboxylate -> NADP + L-Proline  (cytosol)
   Genes: QLTS01000001_1_317

6. L-ornithine:2-oxoglutarate aminotransferase, EC 2.6.1.13
   2-Oxoglutarate + Ornithine -> H2O + H+ + L-Glutamate + 3,4-Dihydro-2H-Pyrrole-2-carboxylate  (cytosol)
   Genes: QLTS01000001_1_28

7. trans-4-Hydroxy-L-proline:NAD+ 5-oxidoreductase, EC 1.5.1.2
   NAD + trans-4-Hydroxy-L-proline -> 2 H+ + NADH + 3-Hydroxy-L-1-pyrroline-5-carboxylate  (cytosol)
   Genes: QLTS01000001_1_317

8. trans-4-Hydroxy-L-proline:NADP+ 5-oxidoreductase, EC 1.5.1.2
   NADP + trans-4-Hydroxy-L-proline -> 2 H+ + NADPH + 3-Hydroxy-L-1-pyrroline-5-carboxylate  (cytosol)
   Genes: QLTS01000001_1_317

Genes: QLTS01000001_1_28, QLTS01000001_1_317